Transport, Outer Membrane in Clostridium sporosphaeroides DSM 1294 VPI 4527
Subsystem of EMBL GEMs Clostridium sporosphaeroides DSM 1294 VPI 4527, a genome-scale metabolic model of Clostridium sporosphaeroides DSM 1294 VPI 4527. It holds 10 reactions and 2 genes.
The model file names no subsystems; reactions are grouped by the subsystem or pathway that their identifiers have in BiGG, VMH, KEGG or MetaCyc, so a group may be only a fragment of its pathway.

reaction | equation | compartment | EC | gene rule | PMID
3MBtex: 3-methylbutanoic acid transport via diffusion (extracellular to periplasm) | 3-Methylbutanoic acid [extracellular space] <-> 3-Methylbutanoic acid [periplasm] | several | - | WP_020074477.1 | -
3OXOADPt_ex: 3OXOADPt LPAREN ex RPAREN | 3-Oxoadipate [extracellular space] <-> 3-Oxoadipate [periplasm] | several | - | - | -
ASO4tex: Arsenate transporter (extracellular to periplasm) | Arsenate [extracellular space] <-> Arsenate [periplasm] | several | - | WP_020074477.1 | -
FEENTERtonex: Fe-enterobactin transport via ton system (extracellular) | Fe-enterobactin [extracellular space] + H+ [periplasm] -> H+ [cytosol] + Fe-enterobactin [periplasm] | several | - | - | -
GUAtex: Guanine transport via diffusion (extracellular to periplasm) | Guanine [extracellular space] <-> Guanine [periplasm] | several | - | WP_020074477.1 | -
HPAtex: 4-hydroxyphenylacetate transport via diffusion (extracellular to periplasm) | 4-Hydroxyphenylacetate [extracellular space] <-> 4-Hydroxyphenylacetate [periplasm] | several | - | WP_020074249.1 | -
IBTtex: Isobutyrate transport via diffusion (extracellular to periplasm) | Isobutyrate [extracellular space] <-> Isobutyrate [periplasm] | several | - | WP_020074477.1 | -
PHEMEtiex: Protoheme transport irreversible out via diffusion (periplasm to extracellular) | Protoheme [periplasm] -> Protoheme [extracellular space] | several | - | - | -
SALCHS4FEtonex: Salmochelin S4 Fe III transport via ton system extracellular | H+ [periplasm] + Salmochelin-S4-Fe-III [extracellular space] -> H+ [cytosol] + Salmochelin-S4-Fe-III [periplasm] | several | - | - | -
TOLtex: Toluene  outer membrane porin transport | Toluene [extracellular space] <-> Toluene [periplasm] | several | - | WP_020074477.1 | -

Genes: WP_020074477.1, WP_020074249.1